One subsystem of Zymomonas mobilis ZM4 (cnapy-org/CNApy-projects), a genome-scale metabolic model of Zymomonas mobilis: 3 reactions and 7 genes.
The model file names no subsystems; reactions are grouped by the subsystem or pathway that their identifiers have in BiGG, VMH, KEGG or MetaCyc, so a group may be only a fragment of its pathway.

reaction | equation | compartment | EC | gene rule | PMID
alcohol dehydrogenase | NAD+; NAD; Nicotinamide adenine dinucleotide; DPN; Diphosphopyridine nucleotide; Nadide; beta-NAD+ + trans-3-Chloro-2-propene-1-ol; trans-3-Chloroallyl alcohol → NADH; DPNH; Reduced nicotinamide adenine dinucleotide + H+;Hydron + trans-3-Chloroallyl aldehyde; trans-3-Chloro-2-propenal | cytoplasm | 1.1.1.1 | (P20368 and P0DJA2) or Q5NLR4 | -
nitrogenase iron protein NifH AND nitrogenase molybdenum-iron protein alpha AND beta chain | H2O;Water + ATP; Adenosine 5'-triphosphate + H+;Hydron + Reduced ferredoxin; Reduced ferredoxin [iron-sulfur] cluster + Acetylene; Ethyne → ADP; Adenosine 5'-diphosphate + Orthophosphate; Phosphate; Phosphoric acid; Orthophosphoric acid + Oxidized ferredoxin; Oxidized ferredoxin [iron-sulfur] cluster + Ethylene | cytoplasm | 1.18.6.1 | Q5NLG3 and Q5NLG2 and Q5NLG1 | -
iron-containing alcohol dehydrogenase | NAD+; NAD; Nicotinamide adenine dinucleotide; DPN; Diphosphopyridine nucleotide; Nadide; beta-NAD+ + CoA; Coenzyme A; CoA-SH + Ethylene oxide → NADH; DPNH; Reduced nicotinamide adenine dinucleotide + Acetyl-CoA; Acetyl coenzyme A + H+;Hydron | cytoplasm | 1.1.1.- | H2VFM0 | -

Subsystem: Chloroalkane and chloroalkene degradation